One subsystem of The Consensus Genome-Scale Metabolic Model of Yeast (hongzhonglu/digital_cell_course), a genome-scale metabolic model of Saccharomyces cerevisiae S288C: 20 reactions and 15 genes.

1. acyl-CoA:sterol acyltransferase (oleoyl-CoA:ergosterol), ER membrane, EC 2.3.1.26
   oleoyl-CoA + ergosterol -> coenzyme A + ergosteryl oleate  (endoplasmic reticulum membrane)
   Genes: ARE1 or ARE2
   Evidence: PMID 10672016
   Note: rxnDirection curated (PR #227)

2. C-s24 sterol reductase, EC 1.3.1.71
   ergosta-5,7,22,24(28)-tetraen-3beta-ol + H+ + NADPH -> ergosterol + NADP(+)  (endoplasmic reticulum)
   Genes: ERG4

3. lanosterol synthase, EC 5.4.99.7
   (S)-2,3-epoxysqualene -> lanosterol  (cytoplasm)
   Genes: ERG7

4. cytochrome P450 lanosterol 14-alpha-demethylase (NADP), EC 1.14.13.70, 1.6.2.4
   2 H+ + lanosterol + 3 NADPH + 3 oxygen -> 4,4-dimethyl-5alpha-cholesta-8,14,24-trien-3beta-ol + formate + 4 H2O + 3 NADP(+)  (cytoplasm)
   Genes: ERG11 and NCP1
   Evidence: PMID 10622712

5. C-14 sterol reductase, EC 1.3.1.70
   4,4-dimethyl-5alpha-cholesta-8,14,24-trien-3beta-ol + H+ + NADPH -> 14-demethyllanosterol + NADP(+)  (cytoplasm)
   Genes: ERG24

6. C-4 sterol methyl oxidase (4,4-dimethylzymosterol), EC 1.14.13.72
   14-demethyllanosterol [cytoplasm] + 5 H+ [cytoplasm] + 3 oxygen [cytoplasm] + 6 Ferrocytochrome b5 [endoplasmic reticulum membrane] -> 4beta-methylzymosterol-4alpha-carboxylic acid [cytoplasm] + 4 H2O [cytoplasm] + 6 Ferricytochrome b5 [endoplasmic reticulum membrane]
   Genes: ERG25
   Note: model.S(601,217) curated (PR #222)

7. C-3 sterol dehydrogenase (4-methylzymosterol), EC 1.1.1.170
   4beta-methylzymosterol-4alpha-carboxylic acid + NAD -> 3-dehydro-4-methylzymosterol + carbon dioxide + NADH  (cytoplasm)
   Genes: ERG26
   Note: model.S(601,211) curated (PR #222)

8. C-3 sterol keto reductase (4-methylzymosterol), EC 1.1.1.270
   3-dehydro-4-methylzymosterol + H+ + NADPH -> 4alpha-methylzymosterol + NADP(+)  (cytoplasm)
   Genes: ERG27

9. C-4 methyl sterol oxidase, EC 1.14.13.72
   4alpha-methylzymosterol + H+ + NADPH + oxygen -> H2O + NADP(+) + zymosterol intermediate 1a  (cytoplasm)
   Genes: ERG25

10. C-3 sterol dehydrogenase, EC 1.1.1.170
   NADP(+) + zymosterol intermediate 1c -> carbon dioxide + NADPH + zymosterol intermediate 2  (cytoplasm)
   Genes: ERG26
   Evidence: PMID 22194828
   Note: model.S(601,210) curated (PR #222)

11. C-3 sterol keto reductase (zymosterol), EC 1.1.1.270
   H+ + NADPH + zymosterol intermediate 2 -> NADP(+) + zymosterol  (cytoplasm)
   Genes: ERG27

12. S-adenosyl-methionine delta-24-sterol-c-methyltransferase, EC 2.1.1.41
   S-adenosyl-L-methionine + zymosterol -> fecosterol + H+ + S-adenosyl-L-homocysteine  (cytoplasm)
   Genes: ERG6

13. C-8 sterol isomerase, EC 5.-.-.-
   fecosterol -> episterol  (cytoplasm)
   Genes: ERG2

14. C-5 sterol desaturase, EC 1.14.19.20
   episterol + H+ + NADPH + oxygen -> ergosta-5,7,24(28)-trien-3beta-ol + 2 H2O + NADP(+)  (cytoplasm)
   Genes: ERG3

15. cholestenol delta-isomerase, lumped reaction
   oxygen + S-adenosyl-L-methionine + zymosterol -> ergosta-5,7,22,24(28)-tetraen-3beta-ol + H+ + 2 H2O + S-adenosyl-L-homocysteine  (cytoplasm)

16. C-4 methyl sterol oxidase, EC 1.14.13.72
   H+ + NADPH + oxygen + zymosterol intermediate 1a -> 2 H2O + NADP(+) + zymosterol intermediate 1b  (cytoplasm)
   Genes: ERG25

17. C-4 methyl sterol oxidase, EC 1.14.13.72
   NADPH + oxygen + zymosterol intermediate 1b -> H2O + NADP(+) + zymosterol intermediate 1c  (cytoplasm)
   Genes: ERG25
   Evidence: PMID 22194828
   Note: model.S(601,216) curated (PR #222)

18. squalene epoxidase (NAD), EC 1.14.14.17
   H+ + NADH + oxygen + squalene -> (S)-2,3-epoxysqualene + H2O + NAD  (endoplasmic reticulum)
   Genes: ERG1
   Evidence: PMID 10622712

19. squalene epoxidase (NADP), EC 1.14.14.17
   H+ + NADPH + oxygen + squalene -> (S)-2,3-epoxysqualene + H2O + NADP(+)  (endoplasmic reticulum)
   Genes: ERG1
   Evidence: PMID 10622712

20. squalene synthase, EC 2.5.1.21
   2 farnesyl diphosphate + H+ + NADPH -> 2 diphosphate + NADP(+) + squalene  (cytoplasm)
   Genes: ERG9

Subsystem: Steroid biosynthesis